Novobiocin biosynthesis in Mycobacterium colombiense CECT 3035
Subsystem of 1041522.3 (emmamglass/ProbioticsAndWomensHealth), a genome-scale metabolic model of Mycobacterium colombiense CECT 3035. It holds 3 reactions and 1 gene.
The model file names no subsystems; reactions are grouped by the subsystem or pathway that their identifiers have in BiGG, VMH, KEGG or MetaCyc, so a group may be only a fragment of its pathway.
Gene identifiers with a prefix, such as ngv:CDO52_02225, appear to be sequence matches in KEGG and can belong to other species.

1. rxn04584 (rxn04584_c)
   Coumermic acid + 2 dTDP-5-dimethyl-L-lyxose + 2 S-Adenosyl-L-methionine <-> Coumermycin D + 2 S-Adenosyl-homocysteine + 2 H+ + 2 dTDP  (cytosol)
   Genes: ngv:CDO52_02225

2. rxn04590 (rxn04590_c)
   Novclobiocin 105 + S-Adenosyl-L-methionine <-> Novclobiocin 104 + S-Adenosyl-homocysteine + H+  (cytosol)
   Genes: ngv:CDO52_02225

3. rxn04587 (rxn04587_c), EC 2.1.1.285
   Desmethyldescarbamoylnovobiocin + S-Adenosyl-L-methionine <-> Descarbamoylnovobiocin + S-Adenosyl-homocysteine + H+  (cytosol)
   Genes: ngv:CDO52_02225